Isoleucine degradation|Acetyl-CoA fermentation to Butyrate|Valine degradation|n-Phenylalkanoic acid degradation|Polyhydroxybutyrate metabolism in an organism or community that the file does not name
Subsystem of AAA028I14Balanced (celawson87/reverseEcology), a genome-scale metabolic model of an organism or community that the file does not name. It holds 10 reactions and 1 gene.

- NAD + 2-methyl-3-hydroxy-butyryl-CoA <=> H+ + NADH + 2-Methylacetoacetyl-CoA in the cytoplasm. (2S,3S)-3-hydroxy-2-methylbutanoyl-CoA:NAD+ oxidoreductase (EC 1.1.1.35, 1.1.1.178), encoded by unknown gene and kb|g.236166.CDS.100.
- NAD + (3S)-3-Hydroxyadipyl-CoA <=> H+ + NADH + 3-Oxoadipyl-CoA in the cytoplasm. (S)-3-hydroxyacyl-CoA:NAD+ oxidoreductase (EC 1.1.1.35), encoded by unknown gene and kb|g.236166.CDS.100.
- NAD + (S)-Hydroxydecanoyl-CoA <=> H+ + NADH + 3-Oxodecanoyl-CoA in the cytoplasm. (S)-Hydroxydecanoyl-CoA:NAD+ oxidoreductase (EC 1.1.1.35, 1.1.1.211), encoded by unknown gene and kb|g.236166.CDS.100.
- (S)-3-Hydroxybutyryl-CoA + NAD <=> H+ + NADH + Acetoacetyl-CoA in the cytoplasm. (S)-3-Hydroxybutanoyl-CoA:NAD+ oxidoreductase (EC 1.1.1.35, 1.1.1.211), encoded by unknown gene and kb|g.236166.CDS.100.
- NAD + (S)-3-Hydroxyhexadecanoyl-CoA <=> H+ + NADH + 3-Oxopalmitoyl-CoA in the cytoplasm. (S)-3-Hydroxyhexadecanoyl-CoA:NAD+ oxidoreductase (EC 1.1.1.35, 1.1.1.211), encoded by unknown gene and kb|g.236166.CDS.100.
- NAD + (S)-Hydroxyoctanoyl-CoA <=> H+ + NADH + 3-Oxooctanoyl-CoA in the cytoplasm. (S)-Hydroxyoctanoyl-CoA:NAD+ oxidoreductase (EC 1.1.1.35, 1.1.1.211), encoded by unknown gene and kb|g.236166.CDS.100.
- NAD + (S)-3-Hydroxydodecanoyl-CoA <=> H+ + NADH + 3-Oxododecanoyl-CoA in the cytoplasm. (S)-3-Hydroxydodecanoyl-CoA:NAD+ oxidoreductase (EC 1.1.1.35, 1.1.1.211), encoded by unknown gene and kb|g.236166.CDS.100.
- NAD + 3-Hydroxyisobutyrate <=> H+ + NADH + 3-Oxo-2-methylpropanoate in the cytoplasm. 3-Hydroxy-2-methylpropanoate:NAD+ oxidoreductase (EC 1.1.1.31, 1.1.1.35), encoded by kb|g.236166.CDS.100.
- NAD + (S)-Hydroxyhexanoyl-CoA <=> H+ + NADH + 3-Oxohexanoyl-CoA in the cytoplasm. (S)-Hydroxyhexanoyl-CoA:NAD+ oxidoreductase (EC 1.1.1.35, 1.1.1.211), encoded by unknown gene and kb|g.236166.CDS.100.
- NAD + (S)-3-Hydroxytetradecanoyl-CoA <=> H+ + NADH + 3-Oxotetradecanoyl-CoA in the cytoplasm. (S)-3-Hydroxytetradecanoyl-CoA:NAD+ oxidoreductase (EC 1.1.1.35, 1.1.1.211), encoded by unknown gene and kb|g.236166.CDS.100.